Generated by homology with MetaCyc database (JunGeng/Microbiota-D3): coenzyme A biosynthesis I (prokaryotic)
Organism: Bifidobacterium adolescentis ATCC 15703
4 reactions and 3 genes.

reaction | equation | compartment | EC | gene rule | PMID
phosphopantothenoylcysteine synthetase | (R)-4'-phosphopantothenate + CTP + L-cysteine → CMP + diphosphate + H+ + (R)-4'-phosphopantothenoyl-L-cysteine | system | 6.3.2.5 | coaBC | -
phosphopantothenoylcysteine decarboxylase;4'-phosphopantothenoylcysteine decarboxylase | H+ + (R)-4'-phosphopantothenoyl-L-cysteine → CO2 + 4'-phosphopantetheine | system | 4.1.1.36 | coaBC | -
4'-phosphopantetheine adenylyltransferase;pantetheine-phosphate adenylyltransferase;4'-phosphopantotheine adenylyltransferase | ATP + 4'-phosphopantetheine + H+ → 3'-dephospho-CoA + diphosphate | system | 2.7.7.3 | coaD | -
dephospho-CoA kinase | ATP + 3'-dephospho-CoA → ADP + CoA + H+ | system | 2.7.1.24 | WP_080505081.1 | -

Genes: WP_080505081.1, coaBC, coaD